Metabolic pathways - Sphingomonas paeninsulae (part 3 of 7)
KEGG pathway spha01100
Organism: Sphingomonas paeninsulae (Prokaryotes > Bacteria > Alphaproteobacteria > Sphingomonas)
Projected from a reference pathway through KEGG orthologs, so not all of it need apply to this organism.

[CAM (Crassulacean acid metabolism), light (module M00169, complete in this genome)]
2. Pyruvate <=> Phosphoenolpyruvate. ATP + Pyruvate + Orthophosphate <=> AMP + Phosphoenolpyruvate + Diphosphate (R00206, EC 2.7.9.1). Catalysed by pyruvate, orthophosphate dikinase: D3Y57_16460.

[Proline degradation, proline => glutamate (module M00970, complete in this genome)]
1. L-Proline <=> (S)-1-Pyrroline-5-carboxylate. L-Proline + Quinone <=> (S)-1-Pyrroline-5-carboxylate + Hydroquinone (R01253, EC 1.5.5.2). Catalysed by RHH-type transcriptional regulator, proline utilization regulon repressor / proline dehydrogenase / delta 1-pyrroline-5-carboxylate dehydrogenase: putA (D3Y57_15055).
2. (S)-1-Pyrroline-5-carboxylate <=> L-Glutamate 5-semialdehyde. L-Glutamate 5-semialdehyde <=> (S)-1-Pyrroline-5-carboxylate + H2O (R03314). Non-enzymatic.
3. L-Glutamate 5-semialdehyde <=> L-Glutamate. L-Glutamate 5-semialdehyde + NADP+ + H2O <=> L-Glutamate + NADPH + H+ (R13148, EC 1.2.1.88). Catalysed by RHH-type transcriptional regulator, proline utilization regulon repressor / proline dehydrogenase / delta 1-pyrroline-5-carboxylate dehydrogenase: putA.

[UDP-ManNAcA biosynthesis, UDP-GlcNAc => UDP-ManNAcA (module M01014, complete in this genome)]
1. UDP-N-acetyl-alpha-D-glucosamine <=> UDP-N-acetyl-D-mannosamine (R00420, EC 5.1.3.14). Catalysed by UDP-N-acetylglucosamine 2-epimerase (non-hydrolysing): D3Y57_07240.
2. UDP-N-acetyl-D-mannosamine <=> UDP-N-acetyl-D-mannosaminouronate. UDP-N-acetyl-D-mannosamine + 2 NAD+ + H2O <=> UDP-N-acetyl-D-mannosaminouronate + 2 NADH + 2 H+ (R03317, EC 1.1.1.336). Catalysed by UDP-N-acetyl-D-mannosaminuronic acid dehydrogenase: D3Y57_07245.

[Reductive pentose phosphate cycle (Calvin cycle) (module M00165, partly present)]
1. CO2 + D-Ribulose 1,5-bisphosphate <=> 3-Phospho-D-glycerate. Reaction R00024. No gene is listed for this step.
2. 3-Phospho-D-glycerate <=> 3-Phospho-D-glyceroyl phosphate. ATP + 3-Phospho-D-glycerate <=> ADP + 3-Phospho-D-glyceroyl phosphate (R01512, EC 2.7.2.3). Catalysed by phosphoglycerate kinase: D3Y57_06805.
3. 3-Phospho-D-glyceroyl phosphate <=> D-Glyceraldehyde 3-phosphate. D-Glyceraldehyde 3-phosphate + Orthophosphate + NAD+ <=> 3-Phospho-D-glyceroyl phosphate + NADH + H+ (R01061, EC 1.2.1.12). Catalysed by glyceraldehyde 3-phosphate dehydrogenase (phosphorylating): gap (D3Y57_06810).
4. D-Glyceraldehyde 3-phosphate <=> Glycerone phosphate (R01015, EC 5.3.1.1). Catalysed by triosephosphate isomerase (TIM): D3Y57_00105, D3Y57_18685.
5. D-Glyceraldehyde 3-phosphate + Glycerone phosphate <=> D-Fructose 1,6-bisphosphate. D-Fructose 1,6-bisphosphate <=> Glycerone phosphate + D-Glyceraldehyde 3-phosphate (R01068, EC 4.1.2.13). Catalysed by fructose-bisphosphate aldolase, class I: D3Y57_06800.
6. D-Fructose 1,6-bisphosphate <=> D-Fructose 6-phosphate. D-Fructose 1,6-bisphosphate + H2O <=> D-Fructose 6-phosphate + Orthophosphate (R00762, EC 3.1.3.11). Catalysed by fructose-1,6-bisphosphatase II / sedoheptulose-1,7-bisphosphatase: glpX (D3Y57_11905).
7. D-Fructose 6-phosphate + D-Glyceraldehyde 3-phosphate <=> D-Erythrose 4-phosphate + D-Xylulose 5-phosphate. Reaction R01067 (tkt), as in step 8 of module M00004.
8. D-Erythrose 4-phosphate + Glycerone phosphate <=> Sedoheptulose 1,7-bisphosphate. Sedoheptulose 1,7-bisphosphate <=> Glycerone phosphate + D-Erythrose 4-phosphate (R01829, EC 4.1.2.13). Catalysed by fructose-bisphosphate aldolase, class I: D3Y57_06800.
9. From the product of step 7: D-Erythrose 4-phosphate + D-Fructose 6-phosphate <=> Sedoheptulose 7-phosphate + D-Glyceraldehyde 3-phosphate. Reaction R08575 (tal, fsa), as in step 7 of module M00004.
10. From the product of step 8: Sedoheptulose 1,7-bisphosphate <=> Sedoheptulose 7-phosphate. Sedoheptulose 1,7-bisphosphate + H2O <=> Sedoheptulose 7-phosphate + Orthophosphate (R01845, EC 3.1.3.11, 3.1.3.37). Catalysed by fructose-1,6-bisphosphatase II / sedoheptulose-1,7-bisphosphatase: glpX.
11. Sedoheptulose 7-phosphate + D-Glyceraldehyde 3-phosphate <=> D-Ribose 5-phosphate + D-Xylulose 5-phosphate. Reaction R01641 (tkt), as in step 6 of module M00004.
12. D-Ribose 5-phosphate <=> D-Ribulose 5-phosphate. Reaction R01056 (rpiA, D3Y57_08350), as in step 5 of module M00004.
13. From the product of step 11: D-Xylulose 5-phosphate <=> D-Ribulose 5-phosphate. Reaction R01529 (D3Y57_12165), as in step 4 of module M00004.
14. D-Ribulose 5-phosphate <=> D-Ribulose 1,5-bisphosphate. Reaction R01523. No gene is listed for this step.

[Cobalamin biosynthesis, anaerobic, uroporphyrinogen III => sirohydrochlorin => cobyrinate a,c-diamide (module M00924, partly present)]
1. Uroporphyrinogen III <=> Precorrin 2. Reaction R03194 (D3Y57_10600, cobA), as in step 1 of module M00925.
2. Precorrin 2 <=> Sirohydrochlorin. Precorrin 2 + NAD+ <=> Sirohydrochlorin + NADH + H+ (R03947, EC 1.3.1.76). Catalysed by uroporphyrin-III C-methyltransferase / precorrin-2 dehydrogenase / sirohydrochlorin ferrochelatase: D3Y57_10600.
3. Sirohydrochlorin <=> Cobalt-sirohydrochlorin. Reaction R05807. No gene is listed for this step.
4. Cobalt-sirohydrochlorin <=> Cobalt-factor III. Cobalt-sirohydrochlorin + S-Adenosyl-L-methionine <=> Cobalt-factor III + S-Adenosyl-L-homocysteine (R05808, EC 2.1.1.151). Catalysed by precorrin-2/cobalt-factor-2 C20-methyltransferase: cobI.
5. Cobalt-factor III <=> Cobalt-precorrin 4. S-Adenosyl-L-methionine + Cobalt-factor III + Reduced acceptor <=> S-Adenosyl-L-homocysteine + Cobalt-precorrin 4 + Acceptor (R11580, EC 2.1.1.272). Catalysed by precorrin-3B C17-methyltransferase / cobalt-factor III methyltransferase: cobJ.
6. Cobalt-precorrin 4 <=> Cobalt-precorrin 5A. Cobalt-precorrin 4 + S-Adenosyl-L-methionine <=> Cobalt-precorrin 5A + S-Adenosyl-L-homocysteine (R05810, EC 2.1.1.271). Catalysed by precorrin-4/cobalt-precorrin-4 C11-methyltransferase: cobM.
7. Cobalt-precorrin 5A <=> Cobalt-precorrin 5B. Cobalt-precorrin 5A + H2O <=> Cobalt-precorrin 5B + Acetaldehyde (R07772, EC 3.7.1.12). Catalysed by cobalt-precorrin 5A hydrolase: D3Y57_03065.
8. Cobalt-precorrin 5B <=> Cobalt-precorrin 6. Reaction R07773. No gene is listed for this step.
9. Cobalt-precorrin 6 <=> Cobalt-dihydro-precorrin 6. Cobalt-precorrin 6 + NADH + H+ <=> Cobalt-dihydro-precorrin 6 + NAD+ (R05812, EC 1.3.1.106). Catalysed by precorrin-6A/cobalt-precorrin-6A reductase: D3Y57_03075.
10. Cobalt-dihydro-precorrin 6 <=> Cobalt-precorrin 7. Cobalt-dihydro-precorrin 6 + S-Adenosyl-L-methionine <=> Cobalt-precorrin 7 + S-Adenosyl-L-homocysteine + CO2 (R07774, EC 2.1.1.196). Catalysed by precorrin-6B C5,15-methyltransferase / cobalt-precorrin-6B C5,C15-methyltransferase: cbiE.
11. Cobalt-precorrin 7 <=> Cobalt-precorrin 8. Cobalt-precorrin 7 + S-Adenosyl-L-methionine <=> Cobalt-precorrin 8 + S-Adenosyl-L-homocysteine (R07775, EC 2.1.1.289). Catalysed by precorrin-6B C5,15-methyltransferase / cobalt-precorrin-6B C5,C15-methyltransferase: cbiE.
12. Cobalt-precorrin 8 <=> Cobyrinate (R05814, EC 5.4.99.60). Catalysed by precorrin-8X/cobalt-precorrin-8 methylmutase: D3Y57_03090.
13. Cobyrinate <=> Cob(II)yrinate a,c diamide. Cobyrinate + 2 L-Glutamine + 2 ATP + 2 H2O <=> Cob(II)yrinate a,c diamide + 2 L-Glutamate + 2 ADP + 2 Orthophosphate (R05815, EC 6.3.5.11). Catalysed by cobyrinic acid a,c-diamide synthase: D3Y57_03055.

[Tetrahydrofolate biosynthesis, GTP => THF (module M00126, partly present)]
1. GTP <=> Formamidopyrimidine nucleoside triphosphate. GTP + H2O <=> Formamidopyrimidine nucleoside triphosphate (R00428, EC 3.5.4.16). Catalysed by GTP cyclohydrolase IA: folE (D3Y57_01300), folE (D3Y57_02095).
2. Formamidopyrimidine nucleoside triphosphate <=> 2,5-Diaminopyrimidine nucleoside triphosphate. Formamidopyrimidine nucleoside triphosphate + H2O <=> 2,5-Diaminopyrimidine nucleoside triphosphate + Formate (R05046, EC 3.5.4.16). Catalysed by GTP cyclohydrolase IA: folE.
3. 2,5-Diaminopyrimidine nucleoside triphosphate <=> 2,5-Diamino-6-(5'-triphosphoryl-3',4'-trihydroxy-2'-oxopentyl)-amino-4-oxopyrimidine (R05048, EC 3.5.4.16). Catalysed by GTP cyclohydrolase IA: folE.
4. 2,5-Diamino-6-(5'-triphosphoryl-3',4'-trihydroxy-2'-oxopentyl)-amino-4-oxopyrimidine <=> 7,8-Dihydroneopterin 3'-triphosphate. 7,8-Dihydroneopterin 3'-triphosphate + H2O <=> 2,5-Diamino-6-(5'-triphosphoryl-3',4'-trihydroxy-2'-oxopentyl)-amino-4-oxopyrimidine (R04639, EC 3.5.4.16). Catalysed by GTP cyclohydrolase IA: folE.
5. 7,8-Dihydroneopterin 3'-triphosphate <=> Dihydroneopterin phosphate. Reaction R04638. No gene is listed for this step.
6. Dihydroneopterin phosphate <=> 7,8-Dihydroneopterin. Reaction R04621. No gene is listed for this step.
Alternative to steps 5-6: 7,8-Dihydroneopterin 3'-triphosphate <=> 7,8-Dihydroneopterin. 7,8-Dihydroneopterin 3'-triphosphate + 3 H2O <=> 7,8-Dihydroneopterin + 3 Orthophosphate (R04620, EC 3.1.3.1). Catalysed by alkaline phosphatase D: D3Y57_11385.
7. 7,8-Dihydroneopterin <=> 6-(Hydroxymethyl)-7,8-dihydropterin. Reaction R03504. No gene is listed for this step.
8. 6-(Hydroxymethyl)-7,8-dihydropterin <=> 6-Hydroxymethyl-7,8-dihydropterin diphosphate. Reaction R03503. No gene is listed for this step.
9. From the product of step 7: 6-(Hydroxymethyl)-7,8-dihydropterin <=> Dihydropteroate. 6-(Hydroxymethyl)-7,8-dihydropterin + 4-Aminobenzoate <=> Dihydropteroate + H2O (R03066, EC 2.5.1.15). Catalysed by dihydropteroate synthase: folP (D3Y57_07165).
10. From the product of step 8: 6-Hydroxymethyl-7,8-dihydropterin diphosphate <=> Dihydropteroate. 6-Hydroxymethyl-7,8-dihydropterin diphosphate + 4-Aminobenzoate <=> Diphosphate + Dihydropteroate (R03067, EC 2.5.1.15). Catalysed by dihydropteroate synthase: folP.
11. Dihydropteroate <=> Dihydrofolate. ATP + Dihydropteroate + L-Glutamate <=> ADP + Orthophosphate + Dihydrofolate (R02237, EC 6.3.2.12, 6.3.2.17). Catalysed by dihydrofolate synthase / folylpolyglutamate synthase: D3Y57_18775.
12. Dihydrofolate <=> Tetrahydrofolate. Tetrahydrofolate + NAD+ <=> Dihydrofolate + NADH + H+ (R00936, EC 1.5.1.3). Catalysed by dihydrofolate reductase: D3Y57_13045. Alternatively: Tetrahydrofolate + NADP+ <=> Dihydrofolate + NADPH + H+ (R00939, EC 1.5.1.3). Catalysed by dihydrofolate reductase: D3Y57_13045.

[3-Hydroxypropionate bi-cycle (module M00376, partly present)]
1. Acetyl-CoA <=> Malonyl-CoA. Reaction R00742 (accC, D3Y57_18950, D3Y57_18780, accB), as in step 1 of module M00082.
2. Malonyl-CoA <=> 3-Oxopropanoate. Reaction R00740. No gene is listed for this step.
3. 3-Oxopropanoate <=> 3-Hydroxypropanoate. 3-Hydroxypropanoate + NADP+ <=> 3-Oxopropanoate + NADPH + H+ (R09289, EC 1.1.1.-). Catalysed by 3-hydroxypropanoate dehydrogenase: D3Y57_09970.
4. 3-Hydroxypropanoate <=> 3-Hydroxypropionyl-CoA. Reaction R09286. No gene is listed for this step.
5. 3-Hydroxypropionyl-CoA <=> Propenoyl-CoA. 3-Hydroxypropionyl-CoA <=> Propenoyl-CoA + H2O (R03045, EC 4.2.1.17). Catalysed by enoyl-CoA hydratase: D3Y57_08170.
6. Propenoyl-CoA <=> Propanoyl-CoA. Reaction R00919. No gene is listed for this step.
7. Propanoyl-CoA <=> (S)-Methylmalonyl-CoA. Reaction R01859 (D3Y57_13785, D3Y57_13810), as in step 1 of module M00741.
8. (S)-Methylmalonyl-CoA <=> (R)-Methylmalonyl-CoA. Reaction R02765 (mce), as in step 2 of module M00741.
9. (R)-Methylmalonyl-CoA <=> Succinyl-CoA. Reaction R00833 (D3Y57_13800), as in step 3 of module M00741.
10. Succinyl-CoA <=> Succinate. Reaction R00406. No gene is listed for this step.
11. Succinate <=> Fumarate. Reaction R02164 (D3Y57_17455, D3Y57_17480, sdhC, sdhD), as in step 8 of module M00009.
12. Fumarate <=> (S)-Malate. Reaction R01082 (D3Y57_12785, fumC), as in step 9 of module M00009.
13. (S)-Malate <=> L-Malyl-CoA. Reaction R00406. No gene is listed for this step.
14. L-Malyl-CoA <=> Acetyl-CoA + Glyoxylate. Reaction R00473. No gene is listed for this step.
15. From the product of step 6: Propanoyl-CoA <=> L-erythro-3-Methylmalyl-CoA. Reaction R00934. No gene is listed for this step.
16. L-erythro-3-Methylmalyl-CoA <=> 2-Methylfumaryl-CoA. Reaction R05076. No gene is listed for this step.
17. 2-Methylfumaryl-CoA <=> 3-Methylfumaryl-CoA (R09283, EC 5.4.1.3). Catalysed by 2-methylfumaryl-CoA isomerase: D3Y57_03960.
18. 3-Methylfumaryl-CoA <=> (3S)-Citramalyl-CoA. 3-Methylfumaryl-CoA + H2O <=> (3S)-Citramalyl-CoA (R09282, EC 4.2.1.153). Catalysed by 3-methylfumaryl-CoA hydratase: D3Y57_02040, D3Y57_02185, D3Y57_03950.
19. (3S)-Citramalyl-CoA <=> Acetyl-CoA + Pyruvate. Reaction R00237. No gene is listed for this step.

[De novo purine biosynthesis, PRPP + glutamine => IMP (module M00048, partly present)]
1. 5-Phospho-alpha-D-ribose 1-diphosphate + L-Glutamine <=> 5-Phosphoribosylamine. Reaction R01072. No gene is listed for this step.
2. 5-Phosphoribosylamine <=> 5'-Phosphoribosylglycinamide. ATP + 5-Phosphoribosylamine + Glycine <=> ADP + Orthophosphate + 5'-Phosphoribosylglycinamide (R04144, EC 6.3.4.13). Catalysed by phosphoribosylamine---glycine ligase: purD (D3Y57_13235).
3. 5'-Phosphoribosylglycinamide <=> 5'-Phosphoribosyl-N-formylglycinamide. 10-Formyltetrahydrofolate + 5'-Phosphoribosylglycinamide <=> Tetrahydrofolate + 5'-Phosphoribosyl-N-formylglycinamide (R04325, EC 2.1.2.2). Catalysed by phosphoribosylglycinamide formyltransferase 1: D3Y57_18380.
4. 5'-Phosphoribosyl-N-formylglycinamide <=> 2-(Formamido)-N1-(5'-phosphoribosyl)acetamidine. ATP + 5'-Phosphoribosyl-N-formylglycinamide + L-Glutamine + H2O <=> ADP + Orthophosphate + 2-(Formamido)-N1-(5'-phosphoribosyl)acetamidine + L-Glutamate (R04463, EC 6.3.5.3). Catalysed by phosphoribosylformylglycinamidine synthase subunit PurS: purS (D3Y57_15880); phosphoribosylformylglycinamidine synthase subunit PurQ / glutaminase: purQ (D3Y57_15875); phosphoribosylformylglycinamidine synthase subunit PurL: purL (D3Y57_08845).
5. 2-(Formamido)-N1-(5'-phosphoribosyl)acetamidine <=> Aminoimidazole ribotide. Reaction R04208. No gene is listed for this step.
6. Aminoimidazole ribotide <=> 5-Carboxyamino-1-(5-phospho-D-ribosyl)imidazole. ATP + Aminoimidazole ribotide + HCO3- <=> ADP + Orthophosphate + 5-Carboxyamino-1-(5-phospho-D-ribosyl)imidazole (R07404, EC 6.3.4.18). Catalysed by 5-(carboxyamino)imidazole ribonucleotide synthase: D3Y57_13340.
7. 5-Carboxyamino-1-(5-phospho-D-ribosyl)imidazole <=> 1-(5-Phospho-D-ribosyl)-5-amino-4-imidazolecarboxylate (R07405, EC 5.4.99.18). Catalysed by 5-(carboxyamino)imidazole ribonucleotide mutase: purE (D3Y57_13335).
8. 1-(5-Phospho-D-ribosyl)-5-amino-4-imidazolecarboxylate <=> 1-(5'-Phosphoribosyl)-5-amino-4-(N-succinocarboxamide)-imidazole. ATP + 1-(5-Phospho-D-ribosyl)-5-amino-4-imidazolecarboxylate + L-Aspartate <=> ADP + Orthophosphate + 1-(5'-Phosphoribosyl)-5-amino-4-(N-succinocarboxamide)-imidazole (R04591, EC 6.3.2.6). Catalysed by phosphoribosylaminoimidazole-succinocarboxamide synthase: D3Y57_15900.
9. 1-(5'-Phosphoribosyl)-5-amino-4-(N-succinocarboxamide)-imidazole <=> 1-(5'-Phosphoribosyl)-5-amino-4-imidazolecarboxamide. 1-(5'-Phosphoribosyl)-5-amino-4-(N-succinocarboxamide)-imidazole <=> Fumarate + 1-(5'-Phosphoribosyl)-5-amino-4-imidazolecarboxamide (R04559, EC 4.3.2.2). Catalysed by adenylosuccinate lyase: D3Y57_16225.
10. 1-(5'-Phosphoribosyl)-5-amino-4-imidazolecarboxamide <=> 1-(5'-Phosphoribosyl)-5-formamido-4-imidazolecarboxamide. 10-Formyltetrahydrofolate + 1-(5'-Phosphoribosyl)-5-amino-4-imidazolecarboxamide <=> Tetrahydrofolate + 1-(5'-Phosphoribosyl)-5-formamido-4-imidazolecarboxamide (R04560, EC 2.1.2.3). Catalysed by phosphoribosylaminoimidazolecarboxamide formyltransferase / IMP cyclohydrolase: purH (D3Y57_12155).
11. 1-(5'-Phosphoribosyl)-5-formamido-4-imidazolecarboxamide <=> IMP. IMP + H2O <=> 1-(5'-Phosphoribosyl)-5-formamido-4-imidazolecarboxamide (R01127, EC 3.5.4.10). Catalysed by phosphoribosylaminoimidazolecarboxamide formyltransferase / IMP cyclohydrolase: purH.

[Lysine biosynthesis, succinyl-DAP pathway, aspartate => lysine (module M00016, partly present)]
1. L-Aspartate <=> 4-Phospho-L-aspartate. Reaction R00480 (D3Y57_11725), as in step 1 of module M00018.
2. 4-Phospho-L-aspartate <=> L-Aspartate 4-semialdehyde. Reaction R02291 (D3Y57_06535), as in step 2 of module M00018.
3. L-Aspartate 4-semialdehyde <=> (2S,4S)-4-Hydroxy-2,3,4,5-tetrahydrodipicolinate. L-Aspartate 4-semialdehyde + Pyruvate <=> (2S,4S)-4-Hydroxy-2,3,4,5-tetrahydrodipicolinate + H2O (R10147, EC 4.3.3.7). Catalysed by 4-hydroxy-tetrahydrodipicolinate synthase: D3Y57_05980.
4. (2S,4S)-4-Hydroxy-2,3,4,5-tetrahydrodipicolinate <=> 2,3,4,5-Tetrahydrodipicolinate. 2,3,4,5-Tetrahydrodipicolinate + NAD+ + H2O <=> (2S,4S)-4-Hydroxy-2,3,4,5-tetrahydrodipicolinate + NADH + H+ (R04198, EC 1.17.1.8). Catalysed by 4-hydroxy-tetrahydrodipicolinate reductase: D3Y57_01630. Alternatively: 2,3,4,5-Tetrahydrodipicolinate + NADP+ + H2O <=> (2S,4S)-4-Hydroxy-2,3,4,5-tetrahydrodipicolinate + NADPH + H+ (R04199, EC 1.17.1.8). Catalysed by 4-hydroxy-tetrahydrodipicolinate reductase: D3Y57_01630.
5. 2,3,4,5-Tetrahydrodipicolinate <=> N-Succinyl-2-L-amino-6-oxoheptanedioate. Succinyl-CoA + 2,3,4,5-Tetrahydrodipicolinate + H2O <=> CoA + N-Succinyl-2-L-amino-6-oxoheptanedioate (R04365, EC 2.3.1.117). Catalysed by 2,3,4,5-tetrahydropyridine-2,6-dicarboxylate N-succinyltransferase: dapD (D3Y57_10360).
6. N-Succinyl-2-L-amino-6-oxoheptanedioate <=> N-Succinyl-LL-2,6-diaminoheptanedioate. N-Succinyl-LL-2,6-diaminoheptanedioate + 2-Oxoglutarate <=> N-Succinyl-2-L-amino-6-oxoheptanedioate + L-Glutamate (R04475, EC 2.6.1.17). Catalysed by acetylornithine/N-succinyldiaminopimelate aminotransferase: D3Y57_16340.
7. N-Succinyl-LL-2,6-diaminoheptanedioate <=> LL-2,6-Diaminoheptanedioate. Reaction R02734. No gene is listed for this step.
8. LL-2,6-Diaminoheptanedioate <=> meso-2,6-Diaminoheptanedioate (R02735, EC 5.1.1.7). Catalysed by diaminopimelate epimerase: D3Y57_06585.
9. meso-2,6-Diaminoheptanedioate <=> L-Lysine. meso-2,6-Diaminoheptanedioate <=> L-Lysine + CO2 (R00451, EC 4.1.1.20). Catalysed by diaminopimelate decarboxylase: D3Y57_01395, lysA (D3Y57_10590).

[Leucine degradation, leucine => acetoacetate + acetyl-CoA (module M00036, partly present)]
1. L-Leucine <=> 4-Methyl-2-oxopentanoate. L-Leucine + 2-Oxoglutarate <=> 4-Methyl-2-oxopentanoate + L-Glutamate (R01090, EC 2.6.1.42). Catalysed by branched-chain amino acid aminotransferase: D3Y57_08205.
2. 4-Methyl-2-oxopentanoate + Enzyme N6-(lipoyl)lysine => [Dihydrolipoyllysine-residue (2-methylpropanoyl)transferase] S-(3-methylbutanoyl)dihydrolipoyllysine. 4-Methyl-2-oxopentanoate + Thiamin diphosphate <=> 3-Methyl-1-hydroxybutyl-ThPP + CO2 (R07601, EC 1.2.4.4). Catalysed by 2-oxoisovalerate dehydrogenase E1 component subunit alpha: D3Y57_02665, D3Y57_13700; 2-oxoisovalerate dehydrogenase E1 component subunit beta: D3Y57_13705. Then: 3-Methyl-1-hydroxybutyl-ThPP + Enzyme N6-(lipoyl)lysine <=> [Dihydrolipoyllysine-residue (2-methylpropanoyl)transferase] S-(3-methylbutanoyl)dihydrolipoyllysine + Thiamin diphosphate (R07602, EC 1.2.4.4). Catalysed by 2-oxoisovalerate dehydrogenase E1 component subunit alpha: D3Y57_02665, D3Y57_13700; 2-oxoisovalerate dehydrogenase E1 component subunit beta: D3Y57_13705.
3. [Dihydrolipoyllysine-residue (2-methylpropanoyl)transferase] S-(3-methylbutanoyl)dihydrolipoyllysine <=> 3-Methylbutanoyl-CoA + Enzyme N6-(dihydrolipoyl)lysine. 3-Methylbutanoyl-CoA + Enzyme N6-(dihydrolipoyl)lysine <=> CoA + [Dihydrolipoyllysine-residue (2-methylpropanoyl)transferase] S-(3-methylbutanoyl)dihydrolipoyllysine (R04097, EC 2.3.1.168). Catalysed by 2-oxoisovalerate dehydrogenase E2 component (dihydrolipoyl transacylase): D3Y57_02655, D3Y57_13710.
4. Enzyme N6-(dihydrolipoyl)lysine <=> Enzyme N6-(lipoyl)lysine. Reaction R07618 (lpdA), as in step 6 of module M00009.
5. From the product of step 3: 3-Methylbutanoyl-CoA <=> 3-Methylcrotonyl-CoA. 3-Methylbutanoyl-CoA + FAD <=> 3-Methylcrotonyl-CoA + FADH2 (R04095, EC 1.3.8.4, 1.3.8.7). Catalysed by acyl-CoA dehydrogenase: D3Y57_01155, D3Y57_01905, D3Y57_02300, D3Y57_02310, D3Y57_03515, D3Y57_03925, D3Y57_03995, D3Y57_04480, D3Y57_10820, D3Y57_15115; isovaleryl-CoA dehydrogenase: D3Y57_07385.
6. 3-Methylcrotonyl-CoA <=> 3-Methylglutaconyl-CoA. ATP + 3-Methylcrotonyl-CoA + HCO3- <=> ADP + Orthophosphate + 3-Methylglutaconyl-CoA (R04138, EC 6.4.1.4). Catalysed by 3-methylcrotonyl-CoA carboxylase alpha subunit: D3Y57_07395.
7. 3-Methylglutaconyl-CoA <=> (S)-3-Hydroxy-3-methylglutaryl-CoA. Reaction R02085. No gene is listed for this step.
8. (S)-3-Hydroxy-3-methylglutaryl-CoA <=> Acetoacetate. (S)-3-Hydroxy-3-methylglutaryl-CoA <=> Acetyl-CoA + Acetoacetate (R01360, EC 4.1.3.4). Catalysed by hydroxymethylglutaryl-CoA lyase: D3Y57_07680.

[Glycolysis (Embden-Meyerhof pathway), glucose => pyruvate (module M00001, partly present)]
1. alpha-D-Glucose <=> alpha-D-Glucose 6-phosphate. ATP + alpha-D-Glucose <=> ADP + alpha-D-Glucose 6-phosphate (R01786, EC 2.7.1.2). Catalysed by glucokinase: glk (D3Y57_16700).
2. alpha-D-Glucose 6-phosphate <=> D-Fructose 6-phosphate. Reaction R13199 (D3Y57_01590), as in step 9 of module M00004.
3. D-Fructose 6-phosphate <=> D-Fructose 1,6-bisphosphate. Reaction R00756 or R05805. No gene is listed for this step.
4. D-Fructose 1,6-bisphosphate <=> Glycerone phosphate + D-Glyceraldehyde 3-phosphate. Reaction R01068 (D3Y57_06800), as in step 5 of module M00165.
5. Glycerone phosphate <=> D-Glyceraldehyde 3-phosphate. Reaction R01015 (D3Y57_00105, D3Y57_18685), as in step 4 of module M00165.
6. D-Glyceraldehyde 3-phosphate <=> 3-Phospho-D-glyceroyl phosphate. Reaction R01061 (gap), as in step 3 of module M00165.
7. 3-Phospho-D-glyceroyl phosphate <=> 3-Phospho-D-glycerate. Reaction R01512 (D3Y57_06805), as in step 2 of module M00165.
8. 3-Phospho-D-glycerate <=> 2-Phospho-D-glycerate. Reaction R01518. No gene is listed for this step.
9. 2-Phospho-D-glycerate <=> Phosphoenolpyruvate. 2-Phospho-D-glycerate <=> Phosphoenolpyruvate + H2O (R00658, EC 4.2.1.11). Catalysed by enolase 1/2/3: D3Y57_05865.
10. Phosphoenolpyruvate <=> Pyruvate. ATP + Pyruvate <=> ADP + Phosphoenolpyruvate (R00200, EC 2.7.1.40). Catalysed by pyruvate kinase: pyk (D3Y57_13305).

[Methionine biosynthesis, aspartate => homoserine => methionine (module M00017, partly present)]
1. L-Aspartate <=> 4-Phospho-L-aspartate. Reaction R00480 (D3Y57_11725), as in step 1 of module M00018.
2. 4-Phospho-L-aspartate <=> L-Aspartate 4-semialdehyde. Reaction R02291 (D3Y57_06535), as in step 2 of module M00018.
3. L-Aspartate 4-semialdehyde <=> L-Homoserine. Reaction R01773 (D3Y57_11900), as in step 3 of module M00018. Alternatively: Reaction R01775 (D3Y57_11900), as in step 3 of module M00018.
4. L-Homoserine <=> O-Succinyl-L-homoserine. Succinyl-CoA + L-Homoserine <=> CoA + O-Succinyl-L-homoserine (R01777, EC 2.3.1.46). Catalysed by homoserine O-acetyltransferase/O-succinyltransferase: D3Y57_12510.
5. O-Succinyl-L-homoserine <=> L-Cystathionine. Reaction R03260. No gene is listed for this step.
6. From the product of step 3: L-Homoserine <=> O-Phospho-L-homoserine. Reaction R01771 (thrB), as in step 4 of module M00018.
7. O-Phospho-L-homoserine <=> L-Cystathionine. Reaction R13363. No gene is listed for this step.
8. L-Cystathionine <=> L-Homocysteine. L-Cystathionine + H2O <=> L-Homocysteine + Ammonia + Pyruvate (R01286, EC 4.4.1.13). Catalysed by cysteine-S-conjugate beta-lyase: metC (D3Y57_12650).
9. L-Homocysteine <=> L-Methionine. 5-Methyltetrahydrofolate + L-Homocysteine <=> Tetrahydrofolate + L-Methionine (R00946, EC 2.1.1.13). Catalysed by 5-methyltetrahydrofolate--homocysteine methyltransferase: D3Y57_17575, metH (D3Y57_17580).

[C5 isoprenoid biosynthesis, non-mevalonate pathway (module M00096, partly present)]
1. D-Glyceraldehyde 3-phosphate + Pyruvate <=> 1-Deoxy-D-xylulose 5-phosphate. Pyruvate + D-Glyceraldehyde 3-phosphate <=> 1-Deoxy-D-xylulose 5-phosphate + CO2 (R05636, EC 2.2.1.7). Catalysed by 1-deoxy-D-xylulose-5-phosphate synthase: D3Y57_08245.
2. 1-Deoxy-D-xylulose 5-phosphate <=> 2-C-Methyl-D-erythritol 4-phosphate. 2-C-Methyl-D-erythritol 4-phosphate + NADP+ <=> 1-Deoxy-D-xylulose 5-phosphate + NADPH + H+ (R05688, EC 1.1.1.267). Catalysed by 1-deoxy-D-xylulose-5-phosphate reductoisomerase: D3Y57_06070.
3. 2-C-Methyl-D-erythritol 4-phosphate <=> 4-(Cytidine 5'-diphospho)-2-C-methyl-D-erythritol. 2-C-Methyl-D-erythritol 4-phosphate + CTP <=> 4-(Cytidine 5'-diphospho)-2-C-methyl-D-erythritol + Diphosphate (R05633, EC 2.7.7.60). Catalysed by 2-C-methyl-D-erythritol 4-phosphate cytidylyltransferase / 2-C-methyl-D-erythritol 2,4-cyclodiphosphate synthase: D3Y57_06360.
4. 4-(Cytidine 5'-diphospho)-2-C-methyl-D-erythritol <=> 2-Phospho-4-(cytidine 5'-diphospho)-2-C-methyl-D-erythritol. 4-(Cytidine 5'-diphospho)-2-C-methyl-D-erythritol + ATP <=> 2-Phospho-4-(cytidine 5'-diphospho)-2-C-methyl-D-erythritol + ADP (R05634, EC 2.7.1.148). Catalysed by 4-diphosphocytidyl-2-C-methyl-D-erythritol kinase: D3Y57_18470.
5. 2-Phospho-4-(cytidine 5'-diphospho)-2-C-methyl-D-erythritol <=> 2-C-Methyl-D-erythritol 2,4-cyclodiphosphate. 2-Phospho-4-(cytidine 5'-diphospho)-2-C-methyl-D-erythritol <=> 2-C-Methyl-D-erythritol 2,4-cyclodiphosphate + CMP (R05637, EC 4.6.1.12). Catalysed by 2-C-methyl-D-erythritol 4-phosphate cytidylyltransferase / 2-C-methyl-D-erythritol 2,4-cyclodiphosphate synthase: D3Y57_06360.
6. 2-C-Methyl-D-erythritol 2,4-cyclodiphosphate <=> 1-Hydroxy-2-methyl-2-butenyl 4-diphosphate. 2-C-Methyl-D-erythritol 2,4-cyclodiphosphate + 2 Reduced ferredoxin <=> 1-Hydroxy-2-methyl-2-butenyl 4-diphosphate + H2O + 2 Oxidized ferredoxin (R08689, EC 1.17.7.1). Catalysed by (E)-4-hydroxy-3-methylbut-2-enyl-diphosphate synthase: D3Y57_13420. Alternatively: 1-Hydroxy-2-methyl-2-butenyl 4-diphosphate + H2O + Oxidized flavodoxin <=> 2-C-Methyl-D-erythritol 2,4-cyclodiphosphate + Reduced flavodoxin (R10859, EC 1.17.7.3). Catalysed by (E)-4-hydroxy-3-methylbut-2-enyl-diphosphate synthase: D3Y57_13420.
7. 1-Hydroxy-2-methyl-2-butenyl 4-diphosphate <=> Isopentenyl diphosphate. 1-Hydroxy-2-methyl-2-butenyl 4-diphosphate + 2 Reduced ferredoxin + 2 H+ <=> Isopentenyl diphosphate + 2 Oxidized ferredoxin + H2O (R05884, EC 1.17.7.4). Catalysed by 4-hydroxy-3-methylbut-2-en-1-yl diphosphate reductase: D3Y57_16530.
8. Isopentenyl diphosphate <=> Dimethylallyl diphosphate. Reaction R01123. No gene is listed for this step.

[Pimeloyl-ACP biosynthesis, BioC-BioH pathway, malonyl-ACP => pimeloyl-ACP (module M00572, partly present)]
1. Malonyl-[acyl-carrier protein] <=> Malonyl-[acp] methyl ester. Reaction R09543. No gene is listed for this step.
2. Malonyl-[acp] methyl ester <=> 3-Ketoglutaryl-[acp] methyl ester. Malonyl-[acp] methyl ester + Malonyl-[acyl-carrier protein] <=> 3-Ketoglutaryl-[acp] methyl ester + CO2 + Acyl-carrier protein (R10115, EC 2.3.1.179). Catalysed by 3-oxoacyl-[acyl-carrier-protein] synthase II: fabF.
3. 3-Ketoglutaryl-[acp] methyl ester <=> 3-Hydroxyglutaryl-[acp] methyl ester. 3-Ketoglutaryl-[acp] methyl ester + NADPH + H+ <=> 3-Hydroxyglutaryl-[acp] methyl ester + NADP+ (R10116, EC 1.1.1.100). Catalysed by 3-oxoacyl-[acyl-carrier protein] reductase: D3Y57_03450, D3Y57_05130, D3Y57_09505, D3Y57_15320, D3Y57_15350, D3Y57_15500, D3Y57_17435.
4. 3-Hydroxyglutaryl-[acp] methyl ester <=> Enoylglutaryl-[acp] methyl ester. 3-Hydroxyglutaryl-[acp] methyl ester <=> Enoylglutaryl-[acp] methyl ester + H2O (R10117, EC 4.2.1.59). Catalysed by 3-hydroxyacyl-[acyl-carrier-protein] dehydratase: fabZ.
5. Enoylglutaryl-[acp] methyl ester <=> Glutaryl-[acp] methyl ester. Enoylglutaryl-[acp] methyl ester + NADPH + H+ <=> Glutaryl-[acp] methyl ester + NADP+ (R10118, EC 1.3.1.10). Catalysed by enoyl-[acyl-carrier protein] reductase I: fabI.
6. Glutaryl-[acp] methyl ester <=> 3-Ketopimeloyl-[acp] methyl ester. Glutaryl-[acp] methyl ester + Malonyl-[acyl-carrier protein] <=> 3-Ketopimeloyl-[acp] methyl ester + CO2 + Acyl-carrier protein (R10119, EC 2.3.1.179). Catalysed by 3-oxoacyl-[acyl-carrier-protein] synthase II: fabF.
7. 3-Ketopimeloyl-[acp] methyl ester <=> 3-Hydroxypimeloyl-[acp] methyl ester. 3-Ketopimeloyl-[acp] methyl ester + NADPH + H+ <=> 3-Hydroxypimeloyl-[acp] methyl ester + NADP+ (R10120, EC 1.1.1.100). Catalysed by 3-oxoacyl-[acyl-carrier protein] reductase: D3Y57_03450, D3Y57_05130, D3Y57_09505, D3Y57_15320, D3Y57_15350, D3Y57_15500, D3Y57_17435.
8. 3-Hydroxypimeloyl-[acp] methyl ester <=> Enoylpimeloyl-[acp] methyl ester. 3-Hydroxypimeloyl-[acp] methyl ester <=> Enoylpimeloyl-[acp] methyl ester + H2O (R10121, EC 4.2.1.59). Catalysed by 3-hydroxyacyl-[acyl-carrier-protein] dehydratase: fabZ.
9. Enoylpimeloyl-[acp] methyl ester <=> Pimeloyl-[acyl-carrier protein] methyl ester. Enoylpimeloyl-[acp] methyl ester + NADPH + H+ <=> Pimeloyl-[acyl-carrier protein] methyl ester + NADP+ (R10122, EC 1.3.1.10). Catalysed by enoyl-[acyl-carrier protein] reductase I: fabI.
10. Pimeloyl-[acyl-carrier protein] methyl ester <=> Pimeloyl-[acyl-carrier protein]. Reaction R09725. No gene is listed for this step.

[Ethylmalonyl pathway (module M00373, partly present)]
1. Acetyl-CoA <=> Acetoacetyl-CoA. Reaction R00238 (D3Y57_02235, D3Y57_03970, D3Y57_05350, D3Y57_11390, D3Y57_03615, D3Y57_08745, D3Y57_15400, D3Y57_15435), as in step 28 of module M00087.
2. Acetoacetyl-CoA <=> (R)-3-Hydroxybutanoyl-CoA. (R)-3-Hydroxybutanoyl-CoA + NADP+ <=> Acetoacetyl-CoA + NADPH + H+ (R01977, EC 1.1.1.36). Catalysed by acetoacetyl-CoA reductase: phbB (D3Y57_09605).
3. (R)-3-Hydroxybutanoyl-CoA <=> Crotonoyl-CoA. Reaction R03027. No gene is listed for this step.
4. Crotonoyl-CoA <=> (2S)-Ethylmalonyl-CoA. Reaction R09291. No gene is listed for this step.
5. (2S)-Ethylmalonyl-CoA <=> (2R)-Ethylmalonyl-CoA (R09979, EC 5.1.99.1). Catalysed by methylmalonyl-CoA/ethylmalonyl-CoA epimerase: mce.
6. (2R)-Ethylmalonyl-CoA <=> (2S)-Methylsuccinyl-CoA. Reaction R09292. No gene is listed for this step.
